KBase model GCF_000284115.1: Riboflavin metabolism
Organism: Phycisphaera mikurensis NBRC 102666
9 reactions and 5 genes.
The model file names no subsystems; reactions are grouped by the subsystem or pathway that their identifiers have in BiGG, VMH, KEGG or MetaCyc, so a group may be only a fragment of its pathway.

1. D-ribulose 5-phosphate formate-lyase (L-3,4-dihydroxybutan-2-one 4-phosphate-forming), EC 4.1.99.12
   D-Ribulose5-phosphate → Formate + H+ + 3-4-dihydroxy-2-butanone4-phosphate  (cytosol)
   Genes: PSMK_RS00200

2. 5-amino-6-(D-ribitylamino)uracil butanedionetransferase, EC 2.5.1.78
   4--1-D-Ribitylamino-5-aminouracil + 3-4-dihydroxy-2-butanone4-phosphate ⇌ 2 H2O + Phosphate + H+ + 6-7-Dimethyl-8--1-D-ribityllumazine  (cytosol)
   Genes: PSMK_RS00650

3. 6,7-Dimethyl-8-(1-D-ribityl)lumazine:6,7-dimethyl-8-(1-D-ribityl)lumazine 2,3-butanediyltransferase, EC 2.5.1.9
   H+ + 2 6-7-Dimethyl-8--1-D-ribityllumazine → Riboflavin + 4--1-D-Ribitylamino-5-aminouracil  (cytosol)
   Genes: PSMK_RS08095

4. ATP:riboflavin 5'-phosphotransferase, EC 2.7.1.26
   ATP + Riboflavin ⇌ ADP + FMN + H+  (cytosol)
   Genes: PSMK_RS09960

5. ATP:FMN adenylyltransferase, EC 2.7.7.2
   ATP + FMN → PPi + FAD  (cytosol)
   Genes: PSMK_RS09960

6. GTP 7,8-8,9-dihydrolase (diphosphate-forming), EC 3.5.4.25
   3 H2O + GTP → PPi + Formate + 3 H+ + 2,5-Diamino-6-(5'-phosphoribosylamino)-4-pyrimidineone  (cytosol)
   Genes: PSMK_RS00200

7. 2,5-Diamino-6-hydroxy-4-(5-phosphoribosylamino)-pyrimidine 2-aminohydrolase, EC 3.5.4.26
   H2O + H+ + 2,5-Diamino-6-(5'-phosphoribosylamino)-4-pyrimidineone → NH3 + 5-Amino-6--5-phosphoribosylaminouracil  (cytosol)
   Genes: PSMK_RS13660

8. 5-amino-6-(5-phosphoribitylamino)uracil:NADP+ 1'-oxidoreductase, EC 1.1.1.193
   NADP + 5-Amino-6--5-phosphoribitylaminouracil ⇌ NADPH + H+ + 5-Amino-6--5-phosphoribosylaminouracil  (cytosol)
   Genes: PSMK_RS13660

9. pyrimidine phosphatase, EC 3.1.3.-, 3.1.3.104
   H2O + 5-Amino-6--5-phosphoribitylaminouracil → Phosphate + 4--1-D-Ribitylamino-5-aminouracil  (cytosol)